RA4 (SystemsBioinformatics/pub-data): Taurine and hypotaurine metabolism
Organism: Pseudomonas putida KT2440
4 reactions and 7 genes.

- Orthophosphate + Acetyl-CoA ⇌ CoA + Acetyl phosphate in the system. acetyl-CoA:phosphate acetyltransferase (EC 2.3.1.8), encoded by PP_0774.
- Taurine + (5-L-Glutamyl)-peptide → Peptide + 5-L-Glutamyl-taurine in the system. (5-L-glutamyl)-peptide:taurine 5-glutamyltransferase (EC 2.3.2.2), encoded by PP_3535 or PP_4659.
- NADPH + H+ + Sulfoacetaldehyde ⇌ NADP+ + 2-Hydroxyethanesulfonate in the system. isethionate:NADP+ oxidoreductase (EC 1.1.1.313), encoded by PP_4862.
- Oxygen + 2-Oxoglutarate + Taurine ⇌ CO2 + Succinate + Sulfite + Aminoacetaldehyde in the system. Taurine, 2-oxoglutarate:O2 oxidoreductase (sulfite-forming) (EC 1.14.11.17), encoded by PP_0230 or PP_0169 or PP_4466.